GCA_001729785.1 (dienerlab/2026_strain_course): oleate beta-oxidation
Organism: an organism or community that the file does not name
117 reactions and 13 genes.

1. Succinyl-CoA:acetyl-CoA C-acyltransferase (rxn00598_c0), EC 2.3.1.16, 2.3.1.9
   CoA + 3-Oxoadipyl-CoA => Acetyl-CoA + Succinyl-CoA  (cytosol)
   Genes: CP017183_1_2038 or CP017183_1_3019 or CP017183_1_3497 or CP017183_1_4116

2. Acetyl-CoA:acetyl-CoA C-acetyltransferase (rxn00178_c0), EC 2.3.1.16, 2.3.1.9
   2 Acetyl-CoA <=> CoA + Acetoacetyl-CoA  (cytosol)
   Genes: CP017183_1_2038 or CP017183_1_3019 or CP017183_1_3497 or CP017183_1_4116

3. (S)-3-Hydroxybutanoyl-CoA:NAD+ oxidoreductase (rxn01451_c0), EC 1.1.1.35
   NAD + (S)-3-Hydroxybutyryl-CoA <=> H+ + NADH + Acetoacetyl-CoA  (cytosol)
   Genes: CP017183_1_2036 or CP017183_1_3018 or CP017183_1_4115

4. acetyl-CoA:propanoyl-CoA 2-C-acetyltransferase (rxn00676_c0), EC 2.3.1.16, 2.3.1.9
   Acetyl-CoA + Propionyl-CoA <=> CoA + 2-Methylacetoacetyl-CoA  (cytosol)
   Genes: CP017183_1_2038 or CP017183_1_3019 or CP017183_1_3497 or CP017183_1_4116

5. butanoyl-CoA:acetyl-CoA C-butanoyltransferase (rxn00874_c0), EC 2.3.1.16, 2.3.1.9
   Acetyl-CoA + Butyryl-CoA <=> CoA + 3-Oxohexanoyl-CoA  (cytosol)
   Genes: CP017183_1_2038 or CP017183_1_3019 or CP017183_1_3497 or CP017183_1_4116

6. (S)-Hydroxyhexanoyl-CoA:NAD+ oxidoreductase (rxn03249_c0), EC 1.1.1.35
   NAD + (S)-Hydroxyhexanoyl-CoA <=> H+ + NADH + 3-Oxohexanoyl-CoA  (cytosol)
   Genes: CP017183_1_2036 or CP017183_1_3018 or CP017183_1_4115

7. Octanoyl-CoA:acetyl-CoA C-acyltransferase (rxn02680_c0), EC 2.3.1.16, 2.3.1.9
   Acetyl-CoA + Octanoyl-CoA <=> CoA + 3-Oxodecanoyl-CoA  (cytosol)
   Genes: CP017183_1_2038 or CP017183_1_3019 or CP017183_1_3497 or CP017183_1_4116

8. (S)-Hydroxydecanoyl-CoA:NAD+ oxidoreductase (rxn03244_c0), EC 1.1.1.35
   NAD + (S)-Hydroxydecanoyl-CoA <=> H+ + NADH + 3-Oxodecanoyl-CoA  (cytosol)
   Genes: CP017183_1_2036 or CP017183_1_3018 or CP017183_1_4115

9. myristoyl-CoA:acetylCoA C-myristoyltransferase (rxn02804_c0), EC 2.3.1.16, 2.3.1.9
   Acetyl-CoA + Myristoyl-CoA <=> CoA + 3-Oxopalmitoyl-CoA  (cytosol)
   Genes: CP017183_1_2038 or CP017183_1_3019 or CP017183_1_3497 or CP017183_1_4116

10. (S)-3-Hydroxyhexadecanoyl-CoA:NAD+ oxidoreductase (rxn03239_c0), EC 1.1.1.35
   NAD + (S)-3-Hydroxyhexadecanoyl-CoA <=> H+ + NADH + 3-Oxopalmitoyl-CoA  (cytosol)
   Genes: CP017183_1_2036 or CP017183_1_3018 or CP017183_1_4115

11. Decanoyl-CoA:acetyl-CoA C-acyltransferase (rxn03243_c0), EC 2.3.1.16, 2.3.1.9
   Acetyl-CoA + Decanoyl-CoA <=> CoA + 3-Oxododecanoyl-CoA  (cytosol)
   Genes: CP017183_1_2038 or CP017183_1_3019 or CP017183_1_3497 or CP017183_1_4116

12. (S)-3-Hydroxydodecanoyl-CoA:NAD+ oxidoreductase (rxn03242_c0), EC 1.1.1.35
   NAD + (S)-3-Hydroxydodecanoyl-CoA <=> H+ + NADH + 3-Oxododecanoyl-CoA  (cytosol)
   Genes: CP017183_1_2036 or CP017183_1_3018 or CP017183_1_4115

13. Hexanoyl-CoA:acetyl-CoA C-acyltransferase (rxn03248_c0), EC 2.3.1.16, 2.3.1.9
   Acetyl-CoA + Hexanoyl-CoA <=> CoA + 3-Oxooctanoyl-CoA  (cytosol)
   Genes: CP017183_1_2038 or CP017183_1_3019 or CP017183_1_3497 or CP017183_1_4116

14. (S)-Hydroxyoctanoyl-CoA:NAD+ oxidoreductase (rxn03246_c0), EC 1.1.1.35
   NAD + (S)-Hydroxyoctanoyl-CoA <=> H+ + NADH + 3-Oxooctanoyl-CoA  (cytosol)
   Genes: CP017183_1_2036 or CP017183_1_3018 or CP017183_1_4115

15. rxn03796 (rxn03796_c0), EC 2.3.1.16, 2.3.1.9
   CoA + Benzoyl acetyl-CoA <=> H+ + Acetyl-CoA + Benzoyl-CoA  (cytosol)
   Genes: CP017183_1_2038 or CP017183_1_3019 or CP017183_1_3497 or CP017183_1_4116

16. Acyl-CoA:acetyl-CoA C-acyltransferase (rxn05831_c0), EC 2.3.1.16, 2.3.1.9
   Acetyl-CoA + Acyl-CoA <=> CoA + 3-Oxoacyl-CoA  (cytosol)
   Genes: CP017183_1_2038 or CP017183_1_3019 or CP017183_1_3497 or CP017183_1_4116

17. (3S)-3-Hydroxyacyl-CoA:NAD+ oxidoreductase (rxn06037_c0), EC 1.1.1.35
   NAD + (S)-3-Hydroxyacyl-CoA <=> H+ + NADH + 3-Oxoacyl-CoA  (cytosol)
   Genes: CP017183_1_2036 or CP017183_1_3018 or CP017183_1_4115

18. Lauroyl-CoA:acetyl-CoA C-acyltransferase (rxn06510_c0), EC 2.3.1.16, 2.3.1.9
   Acetyl-CoA + Lauroyl-CoA <=> CoA + 3-Oxotetradecanoyl-CoA  (cytosol)
   Genes: CP017183_1_2038 or CP017183_1_3019 or CP017183_1_3497 or CP017183_1_4116

19. (S)-3-Hydroxytetradecanoyl-CoA:NAD+ oxidoreductase (rxn06777_c0), EC 1.1.1.35
   H+ + NADH + 3-Oxotetradecanoyl-CoA => NAD + (S)-3-Hydroxytetradecanoyl-CoA  (cytosol)
   Genes: CP017183_1_2036 or CP017183_1_3018 or CP017183_1_4115

20. (S)-3-Hydroxytetradecanoyl-CoA hydro-lyase (rxn03241_c0), EC 4.2.1.17
   (S)-3-Hydroxytetradecanoyl-CoA <=> H2O + (2E)-Tetradecenoyl-CoA  (cytosol)
   Genes: CP017183_1_2034 or CP017183_1_2035 or CP017183_1_3018 or CP017183_1_4115

21. Tetradecanoyl-CoA:(acceptor) 2,3-oxidoreductase (rxn02803_c0), EC 1.3.8.7
   H+ + FAD + Myristoyl-CoA <=> FADH2 + (2E)-Tetradecenoyl-CoA  (cytosol)
   Genes: CP017183_1_852

22. rxn07681 (rxn07681_c0), EC 2.3.1.16, 2.3.1.9
   Acetyl-CoA + OPC6-CoA <=> CoA + 3-Oxo-OPC8-CoA  (cytosol)
   Genes: CP017183_1_2038 or CP017183_1_3019 or CP017183_1_3497 or CP017183_1_4116

23. rxn07680 (rxn07680_c0), EC 1.1.1.35
   NAD + 3-Hydroxy-OPC8-CoA <=> H+ + NADH + 3-Oxo-OPC8-CoA  (cytosol)
   Genes: CP017183_1_2036 or CP017183_1_3018 or CP017183_1_4115

24. rxn07685 (rxn07685_c0), EC 2.3.1.16, 2.3.1.9
   Acetyl-CoA + OPC4-CoA <=> CoA + 3-Oxo-OPC6-CoA  (cytosol)
   Genes: CP017183_1_2038 or CP017183_1_3019 or CP017183_1_3497 or CP017183_1_4116

25. rxn07684 (rxn07684_c0), EC 1.1.1.35
   NAD + 3-Hydroxy-OPC6-CoA <=> H+ + NADH + 3-Oxo-OPC6-CoA  (cytosol)
   Genes: CP017183_1_2036 or CP017183_1_3018 or CP017183_1_4115

26. rxn07689 (rxn07689_c0), EC 2.3.1.16, 2.3.1.9
   Acetyl-CoA + (+)-7-Isojasmonic acid CoA <=> CoA + 3-Oxo-OPC4-CoA  (cytosol)
   Genes: CP017183_1_2038 or CP017183_1_3019 or CP017183_1_3497 or CP017183_1_4116

27. rxn07688 (rxn07688_c0), EC 1.1.1.35
   NAD + 3-Hydroxy-OPC4-CoA <=> H+ + NADH + 3-Oxo-OPC4-CoA  (cytosol)
   Genes: CP017183_1_2036 or CP017183_1_3018 or CP017183_1_4115

28. rxn07727 (rxn07727_c0), EC 2.3.1.16, 2.3.1.9
   Acetyl-CoA + (4Z,7Z,10Z,13Z,16Z,19Z)-Docosahexaenoyl-CoA <=> CoA + (6Z,9Z,12Z,15Z,18Z,21Z)-3-Oxotetracosahexa-6,9,12,15,18,21-enoyl-CoA  (cytosol)
   Genes: CP017183_1_2038 or CP017183_1_3019 or CP017183_1_3497 or CP017183_1_4116

29. rxn07726 (rxn07726_c0), EC 1.1.1.35, 1.1.1.211
   NAD + (6Z,9Z,12Z,15Z,18Z,21Z)-3-Hydroxytetracosahexa-6,9,12,15,18,21- enoyl-CoA <=> H+ + NADH + (6Z,9Z,12Z,15Z,18Z,21Z)-3-Oxotetracosahexa-6,9,12,15,18,21-enoyl-CoA  (cytosol)
   Genes: CP017183_1_2036 or CP017183_1_3018 or CP017183_1_4115

30. rxn07743 (rxn07743_c0), EC 2.3.1.16, 2.3.1.9
   Acetyl-CoA + (4Z,7Z,10Z,13Z,16Z)-Docosapentaenoyl-CoA <=> CoA + (6Z,9Z,12Z,15Z,18Z)-3-Oxotetracosapenta-6,9,12,15,18-enoyl-CoA  (cytosol)
   Genes: CP017183_1_2038 or CP017183_1_3019 or CP017183_1_3497 or CP017183_1_4116

31. rxn07742 (rxn07742_c0), EC 1.1.1.35, 1.1.1.211
   NAD + (6Z,9Z,12Z,15Z,18Z)-3-Hydroxytetracosapenta-6,9,12,15,18-enoyl-CoA <=> H+ + NADH + (6Z,9Z,12Z,15Z,18Z)-3-Oxotetracosapenta-6,9,12,15,18-enoyl-CoA  (cytosol)
   Genes: CP017183_1_2036 or CP017183_1_3018 or CP017183_1_4115

32. 7-methyl-3-oxo-6-octenoyl-CoA:acetyl-CoA C-acyltransferase (rxn07880_c0), EC 2.3.1.16, 2.3.1.9
   CoA + 7-Methyl-3-oxo-6-octenoyl-CoA <=> Acetyl-CoA + 5-Methylhex-4-enoyl-CoA  (cytosol)
   Genes: CP017183_1_2038 or CP017183_1_3019 or CP017183_1_3497 or CP017183_1_4116

33. 3-methylcrotonyl-CoA:acetyl-CoA C-acyltransferase (rxn07884_c0), EC 2.3.1.16, 2.3.1.9
   CoA + 5-Methyl-3-oxo-4-hexenoyl-CoA <=> H+ + Acetyl-CoA + Dimethylacryloyl-CoA  (cytosol)
   Genes: CP017183_1_2038 or CP017183_1_3019 or CP017183_1_3497 or CP017183_1_4116

34. 3-Hydroxyisopentyl-CoA hydro-lyase (rxn02888_c0), EC 4.2.1.17
   3-Hydroxyisovaleryl-CoA <=> H2O + H+ + Dimethylacryloyl-CoA  (cytosol)
   Genes: CP017183_1_2034 or CP017183_1_2035 or CP017183_1_3018 or CP017183_1_4115

35. Butanoate:CoA ligase (AMP-forming) (rxn00873_c0), EC 6.2.1.2, 6.2.1.3
   ATP + CoA + Butyrate => PPi + H+ + AMP + Butyryl-CoA  (cytosol)
   Genes: CP017183_1_2543

36. Palmitate:CoA ligase (AMP-forming) (rxn00947_c0), EC 6.2.1.2, 6.2.1.3
   ATP + CoA + Palmitate => PPi + H+ + AMP + Palmitoyl-CoA  (cytosol)
   Genes: CP017183_1_2543

37. Palmitoyl-CoA:oxygen 2-oxidoreductase (rxn00946_c0), EC 1.3.8.7
   H+ + FAD + Palmitoyl-CoA => FADH2 + (2E)-Hexadecenoyl-CoA  (cytosol)
   Genes: CP017183_1_852

38. (S)-3-Hydroxyhexadecanoyl-CoA hydro-lyase (rxn03240_c0), EC 4.2.1.17
   (S)-3-Hydroxyhexadecanoyl-CoA <=> H2O + (2E)-Hexadecenoyl-CoA  (cytosol)
   Genes: CP017183_1_2034 or CP017183_1_2035 or CP017183_1_3018 or CP017183_1_4115

39. 2-Methylpropanoyl-CoA:oxygen 2,3-oxidoreductase (rxn01923_c0), EC 1.3.8.1
   O2 + 2 Isobutyryl-CoA => 2 H2O + 2 Methacrylyl-CoA  (cytosol)

40. (S)-3-Hydroxyisobutyryl-CoA hydro-lyase (rxn02949_c0), EC 4.2.1.17
   H2O + Methacrylyl-CoA <=> (S)-3-Hydroxyisobutyryl-CoA  (cytosol)
   Genes: CP017183_1_2034 or CP017183_1_2035 or CP017183_1_3018 or CP017183_1_4115

41. Enoyl-CoA hydratase (rxn11152_c0), EC 4.2.1.17
   H2O + H+ + Methacrylyl-CoA <=> 3-Hydroxyisobutyryl-CoA  (cytosol)
   Genes: CP017183_1_2034 or CP017183_1_2035 or CP017183_1_3018 or CP017183_1_4115

42. (S)-3-Hydroxybutanoyl-CoA hydro-lyase (rxn02167_c0), EC 4.2.1.55
   (S)-3-Hydroxybutyryl-CoA <=> H2O + Crotonyl-CoA  (cytosol)
   Genes: CP017183_1_2028

43. Butanoyl-CoA:oxygen 2-oxidoreductase (rxn00872_c0), EC 1.3.8.1
   FADH2 + Crotonyl-CoA => H+ + FAD + Butyryl-CoA  (cytosol)

44. (3R)-3-Hydroxybutanoyl-CoA hydro-lyase (rxn02168_c0), EC 4.2.1.55
   (R)-3-Hydroxybutanoyl-CoA <=> H2O + Crotonyl-CoA  (cytosol)
   Genes: CP017183_1_2028

45. rxn03874 (rxn03874_c0), EC 4.2.1.55
   H2O + H+ + Crotonyl-CoA <=> 3-Hydroxybutanoyl-CoA  (cytosol)
   Genes: CP017183_1_2028

46. 3-Hydroxypropionyl-CoA hydro-lyase (rxn02181_c0), EC 4.2.1.17
   3-Hydroxypropanoyl-CoA <=> H2O + Acrylyl-CoA  (cytosol)
   Genes: CP017183_1_2034 or CP017183_1_2035 or CP017183_1_3018 or CP017183_1_4115

47. (S)-2-methylbutanoyl-CoA:oxygen 2,3-oxidoreductase (rxn02268_c0), EC 1.3.8.1
   O2 + 2 2-Methylbutyryl-CoA => 2 H2O + 2 Tiglyl-CoA  (cytosol)

48. (2S,3S)-3-Hydroxy-2-methylbutanoyl-CoA hydro-liase (rxn02934_c0), EC 4.2.1.17
   2-methyl-3-hydroxy-butyryl-CoA <=> H2O + Tiglyl-CoA  (cytosol)
   Genes: CP017183_1_2034 or CP017183_1_2035 or CP017183_1_3018 or CP017183_1_4115

49. Enoyl-CoA-hydratase-1 (rxn13450_c0), EC 4.2.1.17
   H2O + H+ + Tiglyl-CoA <=> 3-Hydroxy-2-methyl-butyryl-CoA  (cytosol)
   Genes: CP017183_1_2034 or CP017183_1_2035 or CP017183_1_3018 or CP017183_1_4115

50. 3-Methylbutanoyl-CoA:(acceptor) 2,3-oxidoreductase (rxn02866_c0), EC 1.3.8.7
   H+ + FAD + Isovaleryl-CoA => FADH2 + Dimethylacryloyl-CoA  (cytosol)
   Genes: CP017183_1_406

51. 3-cis-Dodecenoyl-CoA delta3-cis-delta2-trans-isomerase (rxn02869_c0), EC 5.3.3.8
   (3Z)-Dodecenoyl-CoA <=> H+ + (2E)-Dodecenoyl-CoA  (cytosol)
   Genes: CP017183_1_3018 or CP017183_1_4115

52. Lauroyl-CoA:(acceptor) 2,3-oxidoreductase (rxn02720_c0), EC 1.3.8.7
   H+ + FAD + Lauroyl-CoA <=> FADH2 + (2E)-Dodecenoyl-CoA  (cytosol)
   Genes: CP017183_1_852

53. (S)-3-Hydroxydodecanoyl-CoA hydro-lyase (rxn02911_c0), EC 4.2.1.17
   (S)-3-Hydroxydodecanoyl-CoA <=> H2O + (2E)-Dodecenoyl-CoA  (cytosol)
   Genes: CP017183_1_2034 or CP017183_1_2035 or CP017183_1_3018 or CP017183_1_4115

54. (S)-Hydroxydecanoyl-CoA hydro-lyase (rxn03245_c0), EC 4.2.1.17
   (S)-Hydroxydecanoyl-CoA <=> H2O + (2E)-Decenoyl-CoA  (cytosol)
   Genes: CP017183_1_2034 or CP017183_1_2035 or CP017183_1_3018 or CP017183_1_4115

55. Decanoyl-CoA:(acceptor) 2,3-oxidoreductase (rxn03253_c0), EC 1.3.8.7
   H+ + FAD + Decanoyl-CoA <=> FADH2 + (2E)-Decenoyl-CoA  (cytosol)
   Genes: CP017183_1_852

56. (S)-Hydroxyoctanoyl-CoA hydro-lyase (rxn03247_c0), EC 4.2.1.17
   (S)-Hydroxyoctanoyl-CoA <=> H2O + (2E)-Octenoyl-CoA  (cytosol)
   Genes: CP017183_1_2034 or CP017183_1_2035 or CP017183_1_3018 or CP017183_1_4115

57. Octanoyl-CoA:oxygen 2-oxidoreductase (rxn02679_c0), EC 1.3.8.7
   H+ + FAD + Octanoyl-CoA <=> FADH2 + (2E)-Octenoyl-CoA  (cytosol)
   Genes: CP017183_1_852

58. (S)-Hydroxyhexanoyl-CoA hydro-lyase (rxn03250_c0), EC 4.2.1.17
   (S)-Hydroxyhexanoyl-CoA <=> H2O + (2E)-Hexenoyl-CoA  (cytosol)
   Genes: CP017183_1_2034 or CP017183_1_2035 or CP017183_1_3018 or CP017183_1_4115

59. Hexanoyl-CoA:(acceptor) 2,3-oxidoreductase (rxn03251_c0), EC 1.3.8.7
   H+ + FAD + Hexanoyl-CoA <=> FADH2 + (2E)-Hexenoyl-CoA  (cytosol)

60. cis,cis-3,6-Dodecadienoyl-CoA delta3-cis-delta2-trans-isomerase (rxn03254_c0), EC 5.3.3.8
   cis,cis-3,6-Dodecadienoyl-CoA <=> trans,cis-Lauro-2,6-dienoyl-CoA  (cytosol)
   Genes: CP017183_1_3018 or CP017183_1_4115

61. 3alpha,7alpha,24-trihydroxy-5beta-cholestanoyl-CoA:NAD+ oxidoreductase (rxn03287_c0), EC 1.1.1.35
   NAD + 3alpha,7alpha,24-Trihydroxy-5beta-cholestanoyl-CoA <=> H+ + NADH + 3alpha,7alpha-Dihydroxy-5beta-24-oxocholestanoyl-CoA  (cytosol)
   Genes: CP017183_1_2036 or CP017183_1_3018 or CP017183_1_4115

62. acetyl-CoA C-acyltransferase, putative / 3-ketoacyl-CoA thiolase, putative (rxn03288_c0), EC 2.3.1.16, 2.3.1.9
   CoA + 3alpha,7alpha-Dihydroxy-5beta-24-oxocholestanoyl-CoA => Propionyl-CoA + Chenodeoxyglycocholoyl-CoA  (cytosol)
   Genes: CP017183_1_2038 or CP017183_1_3019 or CP017183_1_3497 or CP017183_1_4116

63. Propanoyl-CoA:(acceptor) 2,3-oxidoreductase (rxn00673_c0), EC 1.3.8.7
   2 H+ + FAD + Propionyl-CoA => Acrylyl-CoA + FADH2  (cytosol)

64. Propanoyl-CoA:(acceptor) 2,3-oxidoreductase (rxn06691_c0), EC 1.3.8.7
   2 H+ + Propionyl-CoA + Electron-transferring flavoprotein => Acrylyl-CoA + Reduced electron-transferring flavoprotein  (cytosol)
   Genes: CP017183_1_852

65. 3alpha,7alpha,12alpha,24-tetrahydroxy-5beta-cholestanoyl-CoA:NAD+ oxidoreductase (rxn03289_c0), EC 1.1.1.35
   NAD + 3alpha,7alpha,12alpha,24-Tetrahydroxy-5beta-cholestanoyl-CoA <=> H+ + NADH + 3alpha,7alpha,12alpha-Trihydroxy-5beta-24-oxocholestanoyl-CoA  (cytosol)
   Genes: CP017183_1_2036 or CP017183_1_3018 or CP017183_1_4115

66. 3alpha,7alpha,12alpha,24-tetrahydroxy-5beta-cholestanoyl-CoA:NAD+ oxidoreductase (rxn15495_c0), EC 1.1.1.35
   NAD + (24R,25R)-3alpha,7alpha,12alpha,24-Tetrahydroxy-5beta-cholestan-26- oyl-CoA <=> H+ + NADH + 3alpha,7alpha,12alpha-Trihydroxy-5beta-24-oxocholestanoyl-CoA  (cytosol)
   Genes: CP017183_1_2036 or CP017183_1_3018 or CP017183_1_4115

67. (3S)-3-Hydroxyacyl-CoA:NAD+ oxidoreductase (rxn03860_c0), EC 1.1.1.35
   NAD + (Hydroxymethylphenyl)succinyl-CoA <=> H+ + NADH + Benzoylsuccinyl-CoA  (cytosol)
   Genes: CP017183_1_2036 or CP017183_1_3018 or CP017183_1_4115

68. cis-2-Methyl-5-isopropylhexa-2,5-dienoyl-CoA hydro-lyase (rxn04274_c0), EC 4.2.1.17
   H2O + cis-2-Methyl-5-isopropylhexa-2,5-dienoyl-CoA <=> 3-Hydroxy-2,6-dimethyl-5-methylene-heptanoyl-CoA  (cytosol)
   Genes: CP017183_1_2034 or CP017183_1_2035 or CP017183_1_3018 or CP017183_1_4115

69. trans-2-Methyl-5-isopropylhexa-2,5-dienoyl-CoA hydro-lyase (rxn04275_c0), EC 4.2.1.17
   H2O + trans-2-Methyl-5-isopropylhexa-2,5-dienoyl-CoA <=> 3-Hydroxy-2,6-dimethyl-5-methylene-heptanoyl-CoA  (cytosol)
   Genes: CP017183_1_2034 or CP017183_1_2035 or CP017183_1_3018 or CP017183_1_4115

70. (S)-3-hydroxyacyl-CoA:NAD+ oxidoreductase (rxn04750_c0), EC 1.1.1.35
   H+ + NADH + 3-Oxoadipyl-CoA => NAD + (3S)-3-Hydroxyadipyl-CoA  (cytosol)
   Genes: CP017183_1_2036 or CP017183_1_3018 or CP017183_1_4115

71. (3S)-3-hydroxyacyl-CoA hydro-lyase (rxn04751_c0), EC 4.2.1.17
   H2O + 5-Carboxy-2-pentenoyl-CoA <=> H+ + (3S)-3-Hydroxyadipyl-CoA  (cytosol)
   Genes: CP017183_1_2034 or CP017183_1_2035 or CP017183_1_3018 or CP017183_1_4115

72. FACOAL140(ISO) (rxn05247_c0), EC 6.2.1.2, 6.2.1.3
   ATP + CoA + fa1 => PPi + AMP + fa1coa  (cytosol)
   Genes: CP017183_1_2543

73. FACOAL150(anteiso) (rxn05248_c0), EC 6.2.1.2, 6.2.1.3
   ATP + CoA + fa4 => PPi + AMP + fa4coa  (cytosol)
   Genes: CP017183_1_2543

74. FACOAL150(ISO) (rxn05249_c0), EC 6.2.1.2, 6.2.1.3
   ATP + CoA + fa3 => PPi + AMP + fa3coa  (cytosol)
   Genes: CP017183_1_2543

75. FACOAL160(ISO) (rxn05250_c0), EC 6.2.1.2, 6.2.1.3
   ATP + CoA + fa6 => PPi + AMP + fa6coa  (cytosol)
   Genes: CP017183_1_2543

76. FACOAL170(anteiso) (rxn05251_c0), EC 6.2.1.2, 6.2.1.3
   ATP + CoA + fa12 => PPi + AMP + fa12coa  (cytosol)
   Genes: CP017183_1_2543

77. FACOAL170(ISO) (rxn05252_c0), EC 6.2.1.2, 6.2.1.3
   ATP + CoA + fa11 => PPi + AMP + fa11coa  (cytosol)
   Genes: CP017183_1_2543

78. acyl-coenzyme A ligase (rxn05736_c0), EC 6.2.1.2, 6.2.1.3
   ATP + CoA + Myristic acid => PPi + H+ + AMP + Myristoyl-CoA  (cytosol)
   Genes: CP017183_1_2543

79. (3S)-3-Hydroxyacyl-CoA hydro-lyase (rxn06216_c0), EC 4.2.1.17
   (S)-3-Hydroxyacyl-CoA <=> H2O + trans-2-Enoyl-CoA  (cytosol)
   Genes: CP017183_1_2034 or CP017183_1_2035 or CP017183_1_3018 or CP017183_1_4115

80. (3R)-3-Hydroxyacyl-CoA hydro-lyase (rxn06347_c0), EC 4.2.1.17
   (R)-3-Hydroxyacyl-CoA <=> H2O + cis-2,3-Dehydroacyl-CoA  (cytosol)
   Genes: CP017183_1_2034 or CP017183_1_2035 or CP017183_1_3018 or CP017183_1_4115

81. rxn07679 (rxn07679_c0), EC 4.2.1.17
   3-Hydroxy-OPC8-CoA <=> H2O + trans-2-Enoyl-OPC8-CoA  (cytosol)
   Genes: CP017183_1_2034 or CP017183_1_2035 or CP017183_1_3018 or CP017183_1_4115

82. rxn07683 (rxn07683_c0), EC 4.2.1.17
   3-Hydroxy-OPC6-CoA <=> H2O + trans-2-Enoyl-OPC6-CoA  (cytosol)
   Genes: CP017183_1_2034 or CP017183_1_2035 or CP017183_1_3018 or CP017183_1_4115

83. rxn07687 (rxn07687_c0), EC 4.2.1.17
   3-Hydroxy-OPC4-CoA <=> H2O + trans-2-Enoyl-OPC4-CoA  (cytosol)
   Genes: CP017183_1_2034 or CP017183_1_2035 or CP017183_1_3018 or CP017183_1_4115

84. 3-hydroxy-5-methylhex-4-enoyl-CoA hydro-lyase (rxn07882_c0), EC 4.2.1.17
   H2O + (2E)-5-Methylhexa-2,4-dienoyl-CoA <=> 3-Hydroxy-5-methylhex-4-enoyl-CoA  (cytosol)
   Genes: CP017183_1_2034 or CP017183_1_2035 or CP017183_1_3018 or CP017183_1_4115

85. 3-hydroxy-5-methylhex-4-enoyl-CoA:NAD+ oxidoreductase (rxn07883_c0), EC 1.1.1.35
   NAD + 3-Hydroxy-5-methylhex-4-enoyl-CoA <=> H+ + NADH + 5-Methyl-3-oxo-4-hexenoyl-CoA  (cytosol)
   Genes: CP017183_1_2036 or CP017183_1_3018 or CP017183_1_4115

86. 3-hydroxyacyl-CoA dehydratase (3-hydroxyoctadecanoyl-CoA) (rxn08413_c0), EC 4.2.1.17
   (S)-3-Hydroxyoctadecanoyl-CoA <=> H2O + (2E)-Octadecenoyl-CoA  (cytosol)
   Genes: CP017183_1_2034 or CP017183_1_2035 or CP017183_1_3018 or CP017183_1_4115

87. fatty-acid-CoA ligase (decanoate transport via vectoral Co-A coupling) (rxn08448_c0), EC 6.2.1.2, 6.2.1.3
   ATP [cytosol] + CoA [cytosol] + H+ [extracellular space] + Decanoate [extracellular space] => PPi [cytosol] + 2 H+ [cytosol] + AMP [cytosol] + Decanoyl-CoA [cytosol]
   Genes: CP017183_1_2543

88. fatty-acid-CoA ligase (dodecanoate transport via vectoral Co-A coupling) (rxn08449_c0), EC 6.2.1.2, 6.2.1.3
   ATP [cytosol] + CoA [cytosol] + H+ [extracellular space] + ddca [extracellular space] => PPi [cytosol] + 2 H+ [cytosol] + AMP [cytosol] + Lauroyl-CoA [cytosol]
   Genes: CP017183_1_2543

89. fatty-acid-CoA ligase (tetradecanoate transport via vectoral Co-A coupling) (rxn08450_c0), EC 6.2.1.2, 6.2.1.3
   ATP [cytosol] + CoA [cytosol] + H+ [extracellular space] + Myristic acid [extracellular space] => PPi [cytosol] + 2 H+ [cytosol] + AMP [cytosol] + Myristoyl-CoA [cytosol]
   Genes: CP017183_1_2543

90. fatty-acid-CoA ligase (tetradecenoate transport via vectoral Co-A coupling) (rxn08451_c0), EC 6.2.1.2, 6.2.1.3
   ATP [cytosol] + CoA [cytosol] + H+ [extracellular space] + tetradecenoate [extracellular space] => PPi [cytosol] + H+ [cytosol] + AMP [cytosol] + Tetradecenoyl-CoA [cytosol]
   Genes: CP017183_1_2543

91. tetradecenoyl-coa cis-trans isomerization (rxn09288_c0), EC 5.3.3.8
   Tetradecenoyl-CoA => H+ + (2E)-Tetradecenoyl-CoA  (cytosol)
   Genes: CP017183_1_3018 or CP017183_1_4115

92. fatty-acid-CoA ligase (hexadecanoate transport via vectoral Co-A coupling) (rxn08452_c0), EC 6.2.1.2, 6.2.1.3
   ATP [cytosol] + CoA [cytosol] + H+ [extracellular space] + Palmitate [extracellular space] => PPi [cytosol] + 2 H+ [cytosol] + AMP [cytosol] + Palmitoyl-CoA [cytosol]
   Genes: CP017183_1_2543

93. fatty-acid-CoA ligase (hexadecenoate transport via vectoral Co-A coupling) (rxn08453_c0), EC 6.2.1.2, 6.2.1.3
   ATP [cytosol] + CoA [cytosol] + H+ [extracellular space] + hexadecenoate [extracellular space] => PPi [cytosol] + H+ [cytosol] + AMP [cytosol] + Hexadecenoyl-CoA [cytosol]
   Genes: CP017183_1_2543

94. hexadecenoyl-coa cis-trans isomerization (rxn08706_c0), EC 5.3.3.8
   Hexadecenoyl-CoA => H+ + (2E)-Hexadecenoyl-CoA  (cytosol)
   Genes: CP017183_1_3018 or CP017183_1_4115

95. fatty-acid-CoA ligase (octadecanoate transport via vectoral Co-A coupling) (rxn08454_c0), EC 6.2.1.2, 6.2.1.3
   ATP [cytosol] + CoA [cytosol] + H+ [extracellular space] + ocdca [extracellular space] => PPi [cytosol] + 2 H+ [cytosol] + AMP [cytosol] + strcoa [cytosol]
   Genes: CP017183_1_2543

96. acyl-CoA dehydrogenase (octadecanoyl-CoA) (rxn08053_c0), EC 1.3.8.7
   2 H+ + FAD + strcoa => FADH2 + (2E)-Octadecenoyl-CoA  (cytosol)
   Genes: CP017183_1_852

97. fatty-acid-CoA ligase (octadecenoate transport via vectoral Co-A coupling) (rxn08455_c0), EC 6.2.1.2, 6.2.1.3
   ATP [cytosol] + CoA [cytosol] + H+ [extracellular space] + octadecenoate [extracellular space] => PPi [cytosol] + H+ [cytosol] + AMP [cytosol] + Octadecenoyl-CoA [cytosol]
   Genes: CP017183_1_2543

98. Octadecenoyl-coa cis-trans isomerization (rxn09038_c0), EC 5.3.3.8
   Octadecenoyl-CoA => (2E)-Octadecenoyl-CoA  (cytosol)
   Genes: CP017183_1_3018 or CP017183_1_4115

99. fatty-acid-CoA ligase (hexanoate transport via vectoral Co-A coupling) (rxn08456_c0), EC 6.2.1.2, 6.2.1.3
   ATP [cytosol] + CoA [cytosol] + H+ [extracellular space] + Hexanoate [extracellular space] => PPi [cytosol] + 2 H+ [cytosol] + AMP [cytosol] + Hexanoyl-CoA [cytosol]
   Genes: CP017183_1_2543

100. fatty-acid-CoA ligase (octanoate transport via vectoral Co-A coupling) (rxn08457_c0), EC 6.2.1.2, 6.2.1.3
   ATP [cytosol] + CoA [cytosol] + H+ [extracellular space] + octanoate [extracellular space] => PPi [cytosol] + 2 H+ [cytosol] + AMP [cytosol] + Octanoyl-CoA [cytosol]
   Genes: CP017183_1_2543

101. 3-hydroxyacyl-CoA dehydrogenase (3-oxooctadecanoyl-CoA) (rxn08700_c0), EC 1.1.1.35
   NAD + (S)-3-Hydroxyoctadecanoyl-CoA => H+ + NADH + 3-Oxostearoyl-CoA  (cytosol)
   Genes: CP017183_1_2036 or CP017183_1_3018 or CP017183_1_4115

102. 3-ketoacyl-CoA thiolase (rxn08767_c0), EC 2.3.1.16, 2.3.1.9
   CoA + 3-Oxostearoyl-CoA => H+ + Acetyl-CoA + Palmitoyl-CoA  (cytosol)
   Genes: CP017183_1_2038 or CP017183_1_3019 or CP017183_1_3497 or CP017183_1_4116

103. octanoyl-CoA ligase (rxn09444_c0), EC 6.2.1.2, 6.2.1.3
   ATP + CoA + octanoate => PPi + H+ + AMP + Octanoyl-CoA  (cytosol)
   Genes: CP017183_1_2543

104. fatty-acid--CoA ligase (octadecynoate) (rxn09447_c0), EC 6.2.1.2, 6.2.1.3
   ATP + CoA + octadecynoate => PPi + AMP + Octadecynoyl-CoA  (cytosol)
   Genes: CP017183_1_2543

105. acyl-coenzyme A ligase (rxn09449_c0), EC 6.2.1.2, 6.2.1.3
   ATP + CoA + ocdca => PPi + H+ + AMP + strcoa  (cytosol)
   Genes: CP017183_1_2543

106. acyl-coenzyme A ligase (rxn09452_c0), EC 6.2.1.2, 6.2.1.3
   ATP + CoA + ddca => PPi + H+ + AMP + Lauroyl-CoA  (cytosol)
   Genes: CP017183_1_2543

107. fatty-acid--CoA ligase (decanoate), peroxisomal (rxn09453_c0), EC 6.2.1.2, 6.2.1.3
   ATP + CoA + Decanoate => PPi + H+ + AMP + Decanoyl-CoA  (cytosol)
   Genes: CP017183_1_2543

108. fatty-acid--CoA ligase (Iso-C16:1) (rxn10019_c0), EC 6.2.1.2, 6.2.1.3
   ATP + CoA + Fatty acid (Iso-C16:1) <=> PPi + H+ + AMP + Iso-C16:1 CoA  (cytosol)
   Genes: CP017183_1_2543

109. fatty-acid--CoA ligase (anteiso-C17:1) (rxn10020_c0), EC 6.2.1.2, 6.2.1.3
   ATP + CoA + Fatty acid (Anteiso-C17:1) <=> PPi + H+ + AMP + Anteiso-C17:1 CoA  (cytosol)
   Genes: CP017183_1_2543

110. fatty-acid--CoA ligase (Iso-C17:1) (rxn10021_c0), EC 6.2.1.2, 6.2.1.3
   ATP + CoA + Fatty acid (Iso-C17:1) <=> PPi + H+ + AMP + Iso-C17:1 CoA  (cytosol)
   Genes: CP017183_1_2543

111. fatty-acid--CoA ligase (Iso-C14:0) (rxn10404_c0), EC 6.2.1.2, 6.2.1.3
   ATP + CoA + fa1 => PPi + AMP + Iso-C14:0 CoA  (cytosol)
   Genes: CP017183_1_2543

112. fatty-acid--CoA ligase (anteiso-C15:0) (rxn10405_c0), EC 6.2.1.2, 6.2.1.3
   ATP + CoA + fa4 => PPi + AMP + Anteiso-C15:0 CoA  (cytosol)
   Genes: CP017183_1_2543

113. fatty-acid--CoA ligase (Iso-C15:0) (rxn10406_c0), EC 6.2.1.2, 6.2.1.3
   ATP + CoA + fa3 => PPi + AMP + Iso-C15:0 CoA  (cytosol)
   Genes: CP017183_1_2543

114. fatty-acid--CoA ligase (Iso-C16:0) (rxn10407_c0), EC 6.2.1.2, 6.2.1.3
   ATP + CoA + fa6 => PPi + AMP + Iso-C16:0 CoA  (cytosol)
   Genes: CP017183_1_2543

115. fatty-acid--CoA ligase (Iso-C17:0) (rxn10409_c0), EC 6.2.1.2, 6.2.1.3
   ATP + CoA + fa11 => PPi + AMP + Iso-C17:0 CoA  (cytosol)
   Genes: CP017183_1_2543

116. acyl coa transferase (c18:1(c9)) (rxn12282_c0), EC 6.2.1.2, 6.2.1.3
   ATP + CoA + Oleate => PPi + H+ + AMP + cis-octadec-9-enoyl-coa  (cytosol)
   Genes: CP017183_1_2543

117. 3-Hydroxy-2-methylpropanoate:NAD+ oxidoreductase (rxn15510_c0), EC 1.1.1.35
   NAD + (2R)-3-hydroxy-2-methylpropanoate <=> H+ + NADH + (2S)-2-methyl-3-oxopropanoate  (cytosol)
   Genes: CP017183_1_2036 or CP017183_1_3018 or CP017183_1_4115